Pathway: Biosynthesis of secondary metabolites - Halosimplex litoreum (part 1 of 2)
KEGG pathway hlt01110
Organism: Halosimplex litoreum (Prokaryotes > Archaea > Methanobacteriota > Halosimplex)
Genes are placed on KEGG's reference pathway by orthology. The organism may not use every step.
Class: Pathway map

[Valine/isoleucine biosynthesis, pyruvate => valine / 2-oxobutanoate => isoleucine (module M00019, complete in this genome)]
1) Pyruvate <=> (S)-2-Acetolactate. (S)-2-Acetolactate + CO2 <=> 2 Pyruvate (R00226, EC 2.2.1.6). Catalysed by acetolactate synthase I/II/III large subunit: ilvB (I7X12_00200); acetolactate synthase I/III small subunit: ilvN (I7X12_00195).
2) (S)-2-Acetolactate <=> 3-Hydroxy-3-methyl-2-oxobutanoic acid (R05071, EC 1.1.1.86). Catalysed by ketol-acid reductoisomerase: ilvC (I7X12_00190).
3) 3-Hydroxy-3-methyl-2-oxobutanoic acid <=> (R)-2,3-Dihydroxy-3-methylbutanoate. (R)-2,3-Dihydroxy-3-methylbutanoate + NADP+ <=> 3-Hydroxy-3-methyl-2-oxobutanoic acid + NADPH + H+ (R04440, EC 1.1.1.86). Catalysed by ketol-acid reductoisomerase: ilvC.
Alternative to steps 2-3: (S)-2-Acetolactate => (R)-2,3-Dihydroxy-3-methylbutanoate. (R)-2,3-Dihydroxy-3-methylbutanoate + NADP+ <=> (S)-2-Acetolactate + NADPH + H+ (R04439, EC 1.1.1.86). Catalysed by ketol-acid reductoisomerase: ilvC.
4) (R)-2,3-Dihydroxy-3-methylbutanoate <=> 3-Methyl-2-oxobutanoic acid. (R)-2,3-Dihydroxy-3-methylbutanoate <=> 3-Methyl-2-oxobutanoic acid + H2O (R04441, EC 4.2.1.9). Catalysed by dihydroxy-acid dehydratase: ilvD (I7X12_09565).
5) 3-Methyl-2-oxobutanoic acid <=> L-Valine. L-Valine + 2-Oxoglutarate <=> 3-Methyl-2-oxobutanoic acid + L-Glutamate (R01214, EC 2.6.1.42). Catalysed by branched-chain amino acid aminotransferase: I7X12_10785, I7X12_11760.
6) New starting compound: 2-Oxobutanoate <=> (S)-2-Aceto-2-hydroxybutanoate. Pyruvate + 2-Oxobutanoate <=> (S)-2-Aceto-2-hydroxybutanoate + CO2 (R08648, EC 2.2.1.6). Catalysed by acetolactate synthase I/II/III large subunit: ilvB; acetolactate synthase I/III small subunit: ilvN.
7) (S)-2-Aceto-2-hydroxybutanoate <=> (R)-3-Hydroxy-3-methyl-2-oxopentanoate (R05069, EC 1.1.1.86). Catalysed by ketol-acid reductoisomerase: ilvC.
8) (R)-3-Hydroxy-3-methyl-2-oxopentanoate <=> (R)-2,3-Dihydroxy-3-methylpentanoate. (R)-2,3-Dihydroxy-3-methylpentanoate + NADP+ <=> (R)-3-Hydroxy-3-methyl-2-oxopentanoate + NADPH + H+ (R05068, EC 1.1.1.86). Catalysed by ketol-acid reductoisomerase: ilvC.
9) (R)-2,3-Dihydroxy-3-methylpentanoate <=> (S)-3-Methyl-2-oxopentanoic acid. (R)-2,3-Dihydroxy-3-methylpentanoate <=> (S)-3-Methyl-2-oxopentanoic acid + H2O (R05070, EC 4.2.1.9). Catalysed by dihydroxy-acid dehydratase: ilvD.
10) (S)-3-Methyl-2-oxopentanoic acid <=> L-Isoleucine. L-Isoleucine + 2-Oxoglutarate <=> (S)-3-Methyl-2-oxopentanoic acid + L-Glutamate (R02199, EC 2.6.1.42). Catalysed by branched-chain amino acid aminotransferase: I7X12_10785, I7X12_11760.

[Histidine biosynthesis, PRPP => histidine (module M00026, complete in this genome)]
1) 5-Phospho-alpha-D-ribose 1-diphosphate <=> 1-(5-Phospho-D-ribosyl)-ATP. 1-(5-Phospho-D-ribosyl)-ATP + Diphosphate <=> ATP + 5-Phospho-alpha-D-ribose 1-diphosphate (R01071, EC 2.4.2.17). Catalysed by ATP phosphoribosyltransferase: I7X12_09240.
2) 1-(5-Phospho-D-ribosyl)-ATP <=> Phosphoribosyl-AMP. 1-(5-Phospho-D-ribosyl)-ATP + H2O <=> Phosphoribosyl-AMP + Diphosphate (R04035, EC 3.6.1.31). Catalysed by phosphoribosyl-ATP pyrophosphohydrolase: hisE (I7X12_14165).
3) Phosphoribosyl-AMP <=> 5-(5-Phospho-D-ribosylaminoformimino)-1-(5-phosphoribosyl)-imidazole-4-carboxamide. Phosphoribosyl-AMP + H2O <=> 5-(5-Phospho-D-ribosylaminoformimino)-1-(5-phosphoribosyl)-imidazole-4-carboxamide (R04037, EC 3.5.4.19). Catalysed by phosphoribosyl-AMP cyclohydrolase: hisI (I7X12_10110).
4) 5-(5-Phospho-D-ribosylaminoformimino)-1-(5-phosphoribosyl)-imidazole-4-carboxamide <=> N-(5'-Phospho-D-1'-ribulosylformimino)-5-amino-1-(5''-phospho-D-ribosyl)-4-imidazolecarboxamide (R04640, EC 5.3.1.16). Catalysed by phosphoribosylformimino-5-aminoimidazole carboxamide ribotide isomerase: I7X12_10075.
5) N-(5'-Phospho-D-1'-ribulosylformimino)-5-amino-1-(5''-phospho-D-ribosyl)-4-imidazolecarboxamide <=> D-erythro-1-(Imidazol-4-yl)glycerol 3-phosphate. N-(5'-Phospho-D-1'-ribulosylformimino)-5-amino-1-(5''-phospho-D-ribosyl)-4-imidazolecarboxamide + L-Glutamine <=> D-erythro-1-(Imidazol-4-yl)glycerol 3-phosphate + 1-(5'-Phosphoribosyl)-5-amino-4-imidazolecarboxamide + L-Glutamate (R04558, EC 4.3.2.10). Catalysed by imidazole glycerol-phosphate synthase subunit HisF: hisF (I7X12_01540); imidazole glycerol-phosphate synthase subunit HisH: hisH (I7X12_08690).
6) D-erythro-1-(Imidazol-4-yl)glycerol 3-phosphate <=> 3-(Imidazol-4-yl)-2-oxopropyl phosphate. D-erythro-1-(Imidazol-4-yl)glycerol 3-phosphate <=> 3-(Imidazol-4-yl)-2-oxopropyl phosphate + H2O (R03457, EC 4.2.1.19). Catalysed by imidazoleglycerol-phosphate dehydratase: hisB (I7X12_10055).
7) 3-(Imidazol-4-yl)-2-oxopropyl phosphate <=> L-Histidinol phosphate. L-Histidinol phosphate + 2-Oxoglutarate <=> 3-(Imidazol-4-yl)-2-oxopropyl phosphate + L-Glutamate (R03243, EC 2.6.1.9). Catalysed by histidinol-phosphate aminotransferase: I7X12_20320.
8) L-Histidinol phosphate <=> L-Histidinol. L-Histidinol phosphate + H2O <=> L-Histidinol + Orthophosphate (R03013, EC 3.1.3.15). Catalysed by histidinol-phosphatase (PHP family): I7X12_08920.
9) L-Histidinol <=> L-Histidinal. L-Histidinol + NAD+ <=> L-Histidinal + NADH + H+ (R03012, EC 1.1.1.23). Catalysed by histidinol dehydrogenase: hisD (I7X12_20250).
10) L-Histidinal <=> L-Histidine. L-Histidinal + H2O + NAD+ <=> L-Histidine + NADH + H+ (R01163, EC 1.1.1.23). Catalysed by histidinol dehydrogenase: hisD.

[C5 isoprenoid biosynthesis, mevalonate pathway, archaea (module M00849, complete in this genome)]
1) Acetyl-CoA <=> Acetoacetyl-CoA. 2 Acetyl-CoA <=> CoA + Acetoacetyl-CoA (R00238, EC 2.3.1.16, 2.3.1.9). Catalysed by acetyl-CoA C-acetyltransferase: I7X12_03405, I7X12_04705, I7X12_16760, I7X12_20005; acetyl-CoA acyltransferase: I7X12_12160.
2) Acetoacetyl-CoA + Acetyl-CoA <=> (S)-3-Hydroxy-3-methylglutaryl-CoA. (S)-3-Hydroxy-3-methylglutaryl-CoA + CoA <=> Acetyl-CoA + H2O + Acetoacetyl-CoA (R01978, EC 2.3.3.10). Catalysed by hydroxymethylglutaryl-CoA synthase: I7X12_14595.
3) (S)-3-Hydroxy-3-methylglutaryl-CoA <=> (R)-Mevalonate. (R)-Mevalonate + CoA + 2 NADP+ <=> (S)-3-Hydroxy-3-methylglutaryl-CoA + 2 NADPH + 2 H+ (R02082, EC 1.1.1.34). Catalysed by hydroxymethylglutaryl-CoA reductase (NADPH): hmgA (I7X12_11245). Alternatively: (R)-Mevalonate + CoA + 2 NAD+ <=> (S)-3-Hydroxy-3-methylglutaryl-CoA + 2 NADH + 2 H+ (R02081, EC 1.1.1.88). Catalysed by hydroxymethylglutaryl-CoA reductase: I7X12_03350.
4) (R)-Mevalonate <=> (R)-5-Phosphomevalonate. ATP + (R)-Mevalonate <=> ADP + (R)-5-Phosphomevalonate (R02245, EC 2.7.1.36). Catalysed by mevalonate kinase: mvk (I7X12_16315).
5) (R)-5-Phosphomevalonate <=> trans-Anhydromevalonate 5-phosphate. Reaction R12894. No gene is listed for this step.
6) trans-Anhydromevalonate 5-phosphate <=> Isopentenyl phosphate. Reaction R12895. No gene is listed for this step.
Alternative to steps 5-6: (R)-5-Phosphomevalonate <=> Isopentenyl phosphate. (R)-5-Phosphomevalonate + ATP <=> Isopentenyl phosphate + ADP + Orthophosphate + CO2 (R10561, EC 4.1.1.99). Catalysed by phosphomevalonate decarboxylase: I7X12_03205.
7) From the product of step 3: (R)-Mevalonate <=> (R)-Mevalonate 3-phosphate. Reaction R10779. No gene is listed for this step.
8) (R)-Mevalonate 3-phosphate <=> (R)-Mevalonate 3,5-bisphosphate. Reaction R10780. No gene is listed for this step.
9) (R)-Mevalonate 3,5-bisphosphate <=> Isopentenyl phosphate. Reaction R10781. No gene is listed for this step.
10) Isopentenyl phosphate <=> Isopentenyl diphosphate. ATP + Isopentenyl phosphate <=> ADP + Isopentenyl diphosphate (R10093, EC 2.7.4.26). Catalysed by isopentenyl phosphate kinase: I7X12_16320.
11) Isopentenyl diphosphate <=> Dimethylallyl diphosphate (R01123, EC 5.3.3.2). Catalysed by isopentenyl-diphosphate Delta-isomerase: I7X12_00430.

[Tryptophan biosynthesis, chorismate => tryptophan (module M00023, complete in this genome)]
1) Chorismate <=> Anthranilate. Chorismate + Ammonia <=> Anthranilate + Pyruvate + H2O (R00985, EC 4.1.3.27). Catalysed by anthranilate synthase component I: trpE (I7X12_03295), pabB (I7X12_11750); anthranilate synthase component II: I7X12_03300, I7X12_11755. Alternatively: Chorismate + L-Glutamine <=> Anthranilate + Pyruvate + L-Glutamate (R00986, EC 4.1.3.27). Catalysed by anthranilate synthase component I: trpE, pabB; anthranilate synthase component II: I7X12_03300, I7X12_11755.
2) Anthranilate <=> N-(5-Phospho-D-ribosyl)anthranilate. N-(5-Phospho-D-ribosyl)anthranilate + Diphosphate <=> Anthranilate + 5-Phospho-alpha-D-ribose 1-diphosphate (R01073, EC 2.4.2.18). Catalysed by anthranilate phosphoribosyltransferase: trpD (I7X12_03285), I7X12_15715.
3) N-(5-Phospho-D-ribosyl)anthranilate <=> 1-(2-Carboxyphenylamino)-1-deoxy-D-ribulose 5-phosphate (R03509, EC 5.3.1.24). Catalysed by phosphoribosylanthranilate isomerase: I7X12_03290.
4) 1-(2-Carboxyphenylamino)-1-deoxy-D-ribulose 5-phosphate <=> Indoleglycerol phosphate. 1-(2-Carboxyphenylamino)-1-deoxy-D-ribulose 5-phosphate <=> Indoleglycerol phosphate + CO2 + H2O (R03508, EC 4.1.1.48). Catalysed by indole-3-glycerol phosphate synthase: I7X12_04940.
5) Indoleglycerol phosphate <=> L-Tryptophan. L-Serine + Indoleglycerol phosphate <=> L-Tryptophan + D-Glyceraldehyde 3-phosphate + H2O (R02722, EC 4.2.1.20). Catalysed by tryptophan synthase alpha chain: I7X12_04930; tryptophan synthase beta chain: trpB (I7X12_04935).

[Threonine biosynthesis, aspartate => homoserine => threonine (module M00018, complete in this genome)]
1) L-Aspartate <=> 4-Phospho-L-aspartate. ATP + L-Aspartate <=> ADP + 4-Phospho-L-aspartate (R00480, EC 2.7.2.4). Catalysed by aspartate kinase: I7X12_10845.
2) 4-Phospho-L-aspartate <=> L-Aspartate 4-semialdehyde. L-Aspartate 4-semialdehyde + Orthophosphate + NADP+ <=> 4-Phospho-L-aspartate + NADPH + H+ (R02291, EC 1.2.1.11). Catalysed by aspartate-semialdehyde dehydrogenase: asd (I7X12_15920).
3) L-Aspartate 4-semialdehyde <=> L-Homoserine. L-Homoserine + NAD+ <=> L-Aspartate 4-semialdehyde + NADH + H+ (R01773, EC 1.1.1.3). Catalysed by homoserine dehydrogenase: I7X12_03355. Alternatively: L-Homoserine + NADP+ <=> L-Aspartate 4-semialdehyde + NADPH + H+ (R01775, EC 1.1.1.3). Catalysed by homoserine dehydrogenase: I7X12_03355.
4) L-Homoserine <=> O-Phospho-L-homoserine. ATP + L-Homoserine <=> ADP + O-Phospho-L-homoserine (R01771, EC 2.7.1.39). Catalysed by homoserine kinase: I7X12_00520.
5) O-Phospho-L-homoserine <=> L-Threonine. O-Phospho-L-homoserine + H2O <=> L-Threonine + Orthophosphate (R01466, EC 4.2.3.1). Catalysed by threonine synthase: I7X12_08415, I7X12_10165, I7X12_16720, thrC (I7X12_20095).

[Bacterioruberin biosynthesis, archaea, lycopene => bacterioruberin (module M01041, complete in this genome)]
1) Lycopene <=> Dihydroisopentenyldehydrorhodopin. Dimethylallyl diphosphate + Lycopene + H2O <=> Dihydroisopentenyldehydrorhodopin + Diphosphate (R12285, EC 2.5.1.150). Catalysed by lycopene elongase/hydratase (dihydrobisanhydrobacterioruberin-forming): I7X12_14755.
2) Dihydroisopentenyldehydrorhodopin <=> Isopentenyldehydrorhodopin. Dihydroisopentenyldehydrorhodopin + Acceptor <=> Isopentenyldehydrorhodopin + Reduced acceptor (R12708, EC 1.3.99.37). Catalysed by 1-hydroxy-2-isopentenylcarotenoid 3,4-desaturase: crtI (I7X12_05360), crtI (I7X12_14750).
3) Isopentenyldehydrorhodopin <=> Dihydrobisanhydrobacterioruberin. Dimethylallyl diphosphate + Isopentenyldehydrorhodopin + H2O <=> Dihydrobisanhydrobacterioruberin + Diphosphate (R12286, EC 2.5.1.150). Catalysed by lycopene elongase/hydratase (dihydrobisanhydrobacterioruberin-forming): I7X12_14755.
4) Dihydrobisanhydrobacterioruberin <=> Bisanhydrobacterioruberin. Dihydrobisanhydrobacterioruberin + Acceptor <=> Bisanhydrobacterioruberin + Reduced acceptor (R12709, EC 1.3.99.37). Catalysed by 1-hydroxy-2-isopentenylcarotenoid 3,4-desaturase: crtI.
5) Bisanhydrobacterioruberin <=> Monoanhydrobacterioruberin. Monoanhydrobacterioruberin <=> Bisanhydrobacterioruberin + H2O (R12712, EC 4.2.1.161). Catalysed by bisanhydrobacterioruberin hydratase: I7X12_14760.
6) Monoanhydrobacterioruberin <=> Bacterioruberin. Bacterioruberin <=> Monoanhydrobacterioruberin + H2O (R12711, EC 4.2.1.161). Catalysed by bisanhydrobacterioruberin hydratase: I7X12_14760.

[Leucine biosynthesis, 2-oxoisovalerate => 2-oxoisocaproate (module M00432, complete in this genome)]
1) 3-Methyl-2-oxobutanoic acid + Acetyl-CoA <=> alpha-Isopropylmalate. alpha-Isopropylmalate + CoA <=> Acetyl-CoA + 3-Methyl-2-oxobutanoic acid + H2O (R01213, EC 2.3.3.13). Catalysed by 2-isopropylmalate synthase: I7X12_00205.
2) alpha-Isopropylmalate <=> (2R,3S)-3-Isopropylmalate. alpha-Isopropylmalate <=> 2-Isopropylmaleate + H2O (R03968, EC 4.2.1.33). Catalysed by 3-isopropylmalate/(R)-2-methylmalate dehydratase large subunit: leuC (I7X12_00180); 3-isopropylmalate/(R)-2-methylmalate dehydratase small subunit: leuD (I7X12_00175). Then: (2R,3S)-3-Isopropylmalate <=> 2-Isopropylmaleate + H2O (R04001, EC 4.2.1.33). Catalysed by 3-isopropylmalate/(R)-2-methylmalate dehydratase large subunit: leuC; 3-isopropylmalate/(R)-2-methylmalate dehydratase small subunit: leuD.
3) (2R,3S)-3-Isopropylmalate => 4-Methyl-2-oxopentanoate. (2R,3S)-3-Isopropylmalate + NAD+ <=> (2S)-2-Isopropyl-3-oxosuccinate + NADH + H+ (R04426, EC 1.1.1.85). Catalysed by 3-isopropylmalate dehydrogenase: I7X12_00160. Then: 4-Methyl-2-oxopentanoate + CO2 <=> (2S)-2-Isopropyl-3-oxosuccinate (R01652). Non-enzymatic.

[Heme biosynthesis, archaea, siroheme => heme (module M00847, complete in this genome)]
1) Siroheme <=> 12,18-Didecarboxysiroheme. Siroheme <=> 12,18-Didecarboxysiroheme + 2 CO2 (R12000, EC 4.1.1.111). Catalysed by siroheme decarboxylase: I7X12_15710, I7X12_17370.
2) 12,18-Didecarboxysiroheme <=> Fe-coproporphyrin III (R12001). Catalysed by Fe-coproporphyrin III synthase: I7X12_01730.
3) Fe-coproporphyrin III <=> Heme. Fe-coproporphyrin III + 2 S-Adenosyl-L-methionine <=> Heme + 2 CO2 + 2 5'-Deoxyadenosine + 2 L-Methionine (R12002, EC 1.3.98.6). Catalysed by AdoMet-dependent heme synthase: I7X12_01720. Alternatively: Fe-coproporphyrin III + 2 Hydrogen peroxide <=> Heme + 2 CO2 + 4 H2O (R11522, EC 1.3.98.5). Catalysed by hydrogen peroxide-dependent heme synthase: I7X12_08040.

[dTDP-L-Rha biosynthesis, Glc-1P => dTDP-L-Rha (module M00793, complete in this genome)]
1) D-Glucose 1-phosphate <=> dTDP-glucose. dTTP + D-Glucose 1-phosphate <=> Diphosphate + dTDP-glucose (R02328, EC 2.7.7.24). Catalysed by glucose-1-phosphate thymidylyltransferase: I7X12_00825, I7X12_00845, I7X12_07635, I7X12_13000, I7X12_19305; UDP-N-acetylglucosamine diphosphorylase / glucose-1-phosphate thymidylyltransferase / UDP-N-acetylgalactosamine diphosphorylase / glucosamine-1-phosphate N-acetyltransferase / galactosamine-1-phosphate N-acetyltransferase: I7X12_19550.
2) dTDP-glucose <=> dTDP-4-oxo-6-deoxy-D-glucose. dTDP-glucose <=> dTDP-4-oxo-6-deoxy-D-glucose + H2O (R06513, EC 4.2.1.46). Catalysed by dTDP-glucose 4,6-dehydratase: rfbB (I7X12_00815).
3) dTDP-4-oxo-6-deoxy-D-glucose <=> dTDP-4-dehydro-beta-L-rhamnose (R06514, EC 5.1.3.13). Catalysed by dTDP-4-dehydrorhamnose 3,5-epimerase: I7X12_00830.
4) dTDP-4-dehydro-beta-L-rhamnose <=> dTDP-L-rhamnose. dTDP-L-rhamnose + NADP+ <=> dTDP-4-dehydro-beta-L-rhamnose + NADPH + H+ (R02777, EC 1.1.1.133). Catalysed by dTDP-4-dehydrorhamnose reductase: I7X12_00820, I7X12_01490.

[C10-C20 isoprenoid biosynthesis, bacteria (module M00364, complete in this genome)]
1) Dimethylallyl diphosphate + Isopentenyl diphosphate <=> Geranyl diphosphate. Dimethylallyl diphosphate + Isopentenyl diphosphate <=> Diphosphate + Geranyl diphosphate (R01658, EC 2.5.1.1). Catalysed by geranylgeranyl diphosphate synthase, type I: I7X12_09420, I7X12_16335.
2) Geranyl diphosphate + Isopentenyl diphosphate <=> trans,trans-Farnesyl diphosphate. Geranyl diphosphate + Isopentenyl diphosphate <=> Diphosphate + trans,trans-Farnesyl diphosphate (R02003, EC 2.5.1.10). Catalysed by geranylgeranyl diphosphate synthase, type I: I7X12_09420, I7X12_16335.
3) trans,trans-Farnesyl diphosphate + Isopentenyl diphosphate <=> Geranylgeranyl diphosphate. trans,trans-Farnesyl diphosphate + Isopentenyl diphosphate <=> Diphosphate + Geranylgeranyl diphosphate (R02061, EC 2.5.1.29). Catalysed by geranylgeranyl diphosphate synthase, type I: I7X12_09420, I7X12_16335.

[Cysteine biosynthesis, serine => cysteine (module M00021, complete in this genome)]
1) L-Serine <=> O-Acetyl-L-serine. L-Serine + Acetyl-CoA <=> O-Acetyl-L-serine + CoA (R00586, EC 2.3.1.30). Catalysed by serine O-acetyltransferase: cysE (I7X12_18055).
2) O-Acetyl-L-serine + Hydrogen sulfide <=> L-Cysteine. O-Acetyl-L-serine + Hydrogen sulfide <=> L-Cysteine + Acetate (R00897, EC 2.5.1.47). Catalysed by cysteine synthase: I7X12_18920.

[Heme biosynthesis, plants and bacteria, glutamate => heme (module M00121, partly present)]
1) L-Glutamate <=> L-Glutamyl-tRNA(Glu). tRNA(Glu) + L-Glutamate + ATP <=> L-Glutamyl-tRNA(Glu) + Diphosphate + AMP (R05578, EC 6.1.1.17). Catalysed by glutamyl-tRNA synthetase: I7X12_16345.
2) L-Glutamyl-tRNA(Glu) <=> (S)-4-Amino-5-oxopentanoate. L-Glutamyl-tRNA(Glu) + NADPH + H+ <=> (S)-4-Amino-5-oxopentanoate + tRNA(Glu) + NADP+ (R04109, EC 1.2.1.70). Catalysed by glutamyl-tRNA reductase: I7X12_17360.
3) (S)-4-Amino-5-oxopentanoate <=> 5-Aminolevulinate. 5-Aminolevulinate <=> (S)-4-Amino-5-oxopentanoate (R02272, EC 5.4.3.8). Catalysed by glutamate-1-semialdehyde 2,1-aminomutase: I7X12_10400.
4) 5-Aminolevulinate <=> Porphobilinogen. 2 5-Aminolevulinate <=> Porphobilinogen + 2 H2O (R00036, EC 4.2.1.24). Catalysed by porphobilinogen synthase: hemB (I7X12_09960).
5) Porphobilinogen <=> Hydroxymethylbilane. 4 Porphobilinogen + H2O <=> Hydroxymethylbilane + 4 Ammonia (R00084, EC 2.5.1.61). Catalysed by hydroxymethylbilane synthase: hemC (I7X12_09345).
6) Hydroxymethylbilane <=> Uroporphyrinogen III. Hydroxymethylbilane <=> Uroporphyrinogen III + H2O (R03165, EC 4.2.1.75). Catalysed by uroporphyrinogen-III synthase: I7X12_09355.
7) Uroporphyrinogen III <=> Coproporphyrinogen III. Reaction R03197. No gene is listed for this step.
8) Coproporphyrinogen III <=> Protoporphyrinogen IX. Reaction R03220 or R06895. No gene is listed for this step.
9) Protoporphyrinogen IX <=> Protoporphyrin. Protoporphyrinogen IX + 3 Quinone <=> Protoporphyrin + 3 Hydroquinone (R09489, EC 1.3.5.3). Catalysed by menaquinone-dependent protoporphyrinogen oxidase: I7X12_00850, I7X12_16905, I7X12_18635.
10) Protoporphyrin <=> Heme. Reaction R00310. No gene is listed for this step.

[Siroheme biosynthesis, glutamyl-tRNA => siroheme (module M00846, partly present)]
1) L-Glutamyl-tRNA(Glu) <=> (S)-4-Amino-5-oxopentanoate. Reaction R04109 (I7X12_17360), as in step 2 of module M00121.
2) (S)-4-Amino-5-oxopentanoate <=> 5-Aminolevulinate. Reaction R02272 (I7X12_10400), as in step 3 of module M00121.
3) 5-Aminolevulinate <=> Porphobilinogen. Reaction R00036 (hemB), as in step 4 of module M00121.
4) Porphobilinogen <=> Hydroxymethylbilane. Reaction R00084 (hemC), as in step 5 of module M00121.
5) Hydroxymethylbilane <=> Uroporphyrinogen III. Reaction R03165 (I7X12_09355), as in step 6 of module M00121.
6) Uroporphyrinogen III <=> Precorrin 2. 2 S-Adenosyl-L-methionine + Uroporphyrinogen III <=> 2 S-Adenosyl-L-homocysteine + Precorrin 2 (R03194, EC 2.1.1.107). Catalysed by uroporphyrin-III C-methyltransferase: cobA (I7X12_09350).
7) Precorrin 2 <=> Sirohydrochlorin. Precorrin 2 + NAD+ <=> Sirohydrochlorin + NADH + H+ (R03947, EC 1.3.1.76). Catalysed by precorrin-2 dehydrogenase: I7X12_17365.
8) Sirohydrochlorin <=> Siroheme. Reaction R02864. No gene is listed for this step.

[Lysine biosynthesis, DAP aminotransferase pathway, aspartate => lysine (module M00527, partly present)]
1) L-Aspartate <=> 4-Phospho-L-aspartate. Reaction R00480 (I7X12_10845), as in step 1 of module M00018.
2) 4-Phospho-L-aspartate <=> L-Aspartate 4-semialdehyde. Reaction R02291 (asd), as in step 2 of module M00018.
3) L-Aspartate 4-semialdehyde <=> (2S,4S)-4-Hydroxy-2,3,4,5-tetrahydrodipicolinate. L-Aspartate 4-semialdehyde + Pyruvate <=> (2S,4S)-4-Hydroxy-2,3,4,5-tetrahydrodipicolinate + H2O (R10147, EC 4.3.3.7). Catalysed by 4-hydroxy-tetrahydrodipicolinate synthase: I7X12_01925.
4) (2S,4S)-4-Hydroxy-2,3,4,5-tetrahydrodipicolinate <=> 2,3,4,5-Tetrahydrodipicolinate. 2,3,4,5-Tetrahydrodipicolinate + NAD+ + H2O <=> (2S,4S)-4-Hydroxy-2,3,4,5-tetrahydrodipicolinate + NADH + H+ (R04198, EC 1.17.1.8). Catalysed by 4-hydroxy-tetrahydrodipicolinate reductase: dapB (I7X12_01930). Alternatively: 2,3,4,5-Tetrahydrodipicolinate + NADP+ + H2O <=> (2S,4S)-4-Hydroxy-2,3,4,5-tetrahydrodipicolinate + NADPH + H+ (R04199, EC 1.17.1.8). Catalysed by 4-hydroxy-tetrahydrodipicolinate reductase: dapB.
5) 2,3,4,5-Tetrahydrodipicolinate <=> LL-2,6-Diaminoheptanedioate. Reaction R07613. No gene is listed for this step.
6) LL-2,6-Diaminoheptanedioate <=> meso-2,6-Diaminoheptanedioate. Reaction R02735. No gene is listed for this step.
7) meso-2,6-Diaminoheptanedioate <=> L-Lysine. meso-2,6-Diaminoheptanedioate <=> L-Lysine + CO2 (R00451, EC 4.1.1.20). Catalysed by diaminopimelate decarboxylase: lysA (I7X12_01860).

[Menaquinone biosynthesis, chorismate (+ polyprenyl-PP) => menaquinol (module M00116, partly present)]
1) Chorismate <=> Isochorismate (R01717, EC 5.4.4.2). Catalysed by menaquinone-specific isochorismate synthase: I7X12_19870.
2) Isochorismate <=> 2-Succinyl-5-enolpyruvyl-6-hydroxy-3-cyclohexene-1-carboxylate. Isochorismate + 2-Oxoglutarate <=> 2-Succinyl-5-enolpyruvyl-6-hydroxy-3-cyclohexene-1-carboxylate + CO2 (R08165, EC 2.2.1.9). Catalysed by 2-succinyl-5-enolpyruvyl-6-hydroxy-3-cyclohexene-1-carboxylate synthase: menD (I7X12_19865).
3) 2-Succinyl-5-enolpyruvyl-6-hydroxy-3-cyclohexene-1-carboxylate <=> (1R,6R)-6-Hydroxy-2-succinylcyclohexa-2,4-diene-1-carboxylate. Reaction R08166. No gene is listed for this step.
4) (1R,6R)-6-Hydroxy-2-succinylcyclohexa-2,4-diene-1-carboxylate <=> 2-Succinylbenzoate. 2-Succinylbenzoate + H2O <=> (1R,6R)-6-Hydroxy-2-succinylcyclohexa-2,4-diene-1-carboxylate (R04031, EC 4.2.1.113). Catalysed by o-succinylbenzoate synthase: I7X12_19830.
5) 2-Succinylbenzoate <=> 2-Succinylbenzoyl-CoA. ATP + 2-Succinylbenzoate + CoA <=> AMP + Diphosphate + 2-Succinylbenzoyl-CoA (R04030, EC 6.2.1.26). Catalysed by o-succinylbenzoate---CoA ligase: I7X12_19825.
6) 2-Succinylbenzoyl-CoA <=> 1,4-Dihydroxy-2-naphthoyl-CoA. 2-Succinylbenzoyl-CoA <=> 1,4-Dihydroxy-2-naphthoyl-CoA + H2O (R07263, EC 4.1.3.36). Catalysed by naphthoate synthase: I7X12_19850.
7) 1,4-Dihydroxy-2-naphthoyl-CoA <=> 1,4-Dihydroxy-2-naphthoate. Reaction R07262. No gene is listed for this step.
8) 1,4-Dihydroxy-2-naphthoate + all-trans-Polyprenyl diphosphate <=> Demethylmenaquinol. all-trans-Polyprenyl diphosphate + 1,4-Dihydroxy-2-naphthoate <=> Demethylmenaquinol + Diphosphate + CO2 (R10757, EC 2.5.1.74). Catalysed by 1,4-dihydroxy-2-naphthoate polyprenyltransferase: I7X12_04050, I7X12_19835.
9) Demethylmenaquinol <=> Menaquinol. Reaction R09736. No gene is listed for this step.

[Shikimate pathway, phosphoenolpyruvate + erythrose-4P => chorismate (module M00022, partly present)]
1) Phosphoenolpyruvate + D-Erythrose 4-phosphate <=> 2-Dehydro-3-deoxy-D-arabino-heptonate 7-phosphate. Reaction R01826. No gene is listed for this step.
2) 2-Dehydro-3-deoxy-D-arabino-heptonate 7-phosphate <=> 3-Dehydroquinate. Reaction R03083. No gene is listed for this step.
3) 3-Dehydroquinate <=> 3-Dehydroshikimate. 3-Dehydroquinate <=> 3-Dehydroshikimate + H2O (R03084, EC 4.2.1.10). Catalysed by 3-dehydroquinate dehydratase I: I7X12_04860.
4) 3-Dehydroshikimate <=> Shikimate. Shikimate + NADP+ <=> 3-Dehydroshikimate + NADPH + H+ (R02413, EC 1.1.1.25). Catalysed by shikimate dehydrogenase: I7X12_11740.
5) Shikimate <=> Shikimate 3-phosphate. ATP + Shikimate <=> ADP + Shikimate 3-phosphate (R02412, EC 2.7.1.71). Catalysed by shikimate kinase: I7X12_19695.
6) Shikimate 3-phosphate <=> 5-O-(1-Carboxyvinyl)-3-phosphoshikimate. Phosphoenolpyruvate + Shikimate 3-phosphate <=> Orthophosphate + 5-O-(1-Carboxyvinyl)-3-phosphoshikimate (R03460, EC 2.5.1.19). Catalysed by 3-phosphoshikimate 1-carboxyvinyltransferase: aroA (I7X12_00270).
7) 5-O-(1-Carboxyvinyl)-3-phosphoshikimate <=> Chorismate. 5-O-(1-Carboxyvinyl)-3-phosphoshikimate <=> Chorismate + Orthophosphate (R01714, EC 4.2.3.5). Catalysed by chorismate synthase: aroC (I7X12_00315).

[Riboflavin biosynthesis, plants and bacteria, GTP => riboflavin/FMN/FAD (module M00125, partly present)]
1) GTP <=> 2,5-Diamino-6-(5-phospho-D-ribosylamino)pyrimidin-4(3H)-one. Reaction R00425. No gene is listed for this step.
2) 2,5-Diamino-6-(5-phospho-D-ribosylamino)pyrimidin-4(3H)-one <=> 5-Amino-6-(5'-phosphoribosylamino)uracil. Reaction R03459. No gene is listed for this step.
3) 5-Amino-6-(5'-phosphoribosylamino)uracil <=> 5-Amino-6-(5'-phospho-D-ribitylamino)uracil. Reaction R03458. No gene is listed for this step.
4) 5-Amino-6-(5'-phospho-D-ribitylamino)uracil <=> 5-Amino-6-(1-D-ribitylamino)uracil. 5-Amino-6-(5'-phospho-D-ribitylamino)uracil + H2O <=> 5-Amino-6-(1-D-ribitylamino)uracil + Orthophosphate (R07280, EC 3.1.3.104). Catalysed by FMN hydrolase / 5-amino-6-(5-phospho-D-ribitylamino)uracil phosphatase: I7X12_01340.
5) New starting compound: D-Ribulose 5-phosphate <=> L-3,4-Dihydroxybutan-2-one 4-phosphate. D-Ribulose 5-phosphate <=> L-3,4-Dihydroxybutan-2-one 4-phosphate + Formate (R07281, EC 4.1.99.12). Catalysed by 3,4-dihydroxy 2-butanone 4-phosphate synthase: ribB (I7X12_10765).
6) 5-Amino-6-(1-D-ribitylamino)uracil + L-3,4-Dihydroxybutan-2-one 4-phosphate <=> 6,7-Dimethyl-8-(D-ribityl)lumazine. 5-Amino-6-(1-D-ribitylamino)uracil + L-3,4-Dihydroxybutan-2-one 4-phosphate <=> 6,7-Dimethyl-8-(D-ribityl)lumazine + 2 H2O + Orthophosphate (R04457, EC 2.5.1.78). Catalysed by 6,7-dimethyl-8-ribityllumazine synthase: I7X12_03875, I7X12_07315.
7) 6,7-Dimethyl-8-(D-ribityl)lumazine <=> Riboflavin. 2 6,7-Dimethyl-8-(D-ribityl)lumazine <=> Riboflavin + 5-Amino-6-(1-D-ribitylamino)uracil (R00066, EC 2.5.1.9). Catalysed by riboflavin synthase: I7X12_14185.
8) Riboflavin <=> FMN. Reaction R00549. No gene is listed for this step.
9) FMN <=> FAD. ATP + FMN <=> Diphosphate + FAD (R00161, EC 2.7.7.2). Catalysed by FAD synthetase: I7X12_03860.

[Ornithine-ammonia cycle (module M00978, partly present)]
1) Ammonia <=> L-Glutamine. ATP + L-Glutamate + Ammonia <=> ADP + Orthophosphate + L-Glutamine (R00253, EC 6.3.1.2). Catalysed by glutamine synthetase: glnA (I7X12_08545).
2) L-Glutamine <=> Carbamoyl phosphate. 2 ATP + L-Glutamine + HCO3- + H2O <=> 2 ADP + Orthophosphate + L-Glutamate + Carbamoyl phosphate (R00575, EC 6.3.5.5). Catalysed by carbamoyl-phosphate synthase large subunit: carB (I7X12_00475); carbamoyl-phosphate synthase small subunit: carA (I7X12_00440).
3) Carbamoyl phosphate <=> L-Citrulline. Carbamoyl phosphate + L-Ornithine <=> Orthophosphate + L-Citrulline (R01398, EC 2.1.3.3). Catalysed by ornithine carbamoyltransferase: argF (I7X12_08390).
4) L-Citrulline <=> N-(L-Arginino)succinate. ATP + L-Citrulline + L-Aspartate <=> AMP + Diphosphate + N-(L-Arginino)succinate (R01954, EC 6.3.4.5). Catalysed by argininosuccinate synthase: I7X12_08350.
5) N-(L-Arginino)succinate <=> L-Arginine. N-(L-Arginino)succinate <=> Fumarate + L-Arginine (R01086, EC 4.3.2.1). Catalysed by argininosuccinate lyase: argH (I7X12_08355).
6) L-Arginine <=> CO2 + Ammonia. Reaction R13308. No gene is listed for this step.

[Glyoxylate cycle (module M00012, partly present)]
1) Acetyl-CoA + Oxaloacetate <=> Citrate. Citrate + CoA <=> Acetyl-CoA + H2O + Oxaloacetate (R00351, EC 2.3.3.1). Catalysed by citrate synthase: I7X12_03550, I7X12_10160.
2) Citrate <=> cis-Aconitate. Citrate <=> cis-Aconitate + H2O (R01325, EC 4.2.1.3). Catalysed by aconitate hydratase: I7X12_14085.
3) cis-Aconitate <=> Isocitrate. Isocitrate <=> cis-Aconitate + H2O (R01900, EC 4.2.1.3). Catalysed by aconitate hydratase: I7X12_14085.
4) Isocitrate <=> Glyoxylate. Reaction R00479. No gene is listed for this step.
5) Acetyl-CoA + Glyoxylate => (S)-Malate. Reaction R00472 or R00473 then R10612. No gene is listed for this step.
6) (S)-Malate <=> Oxaloacetate. (S)-Malate + NAD+ <=> Oxaloacetate + NADH + H+ (R00342, EC 1.1.1.37). Catalysed by malate dehydrogenase: I7X12_09880.

[Pantothenate biosynthesis, valine/L-aspartate => pantothenate (module M00119, partly present)]
1) L-Valine <=> 3-Methyl-2-oxobutanoic acid. Reaction R01214 (I7X12_10785, I7X12_11760), as in step 5 of module M00019.
2) 3-Methyl-2-oxobutanoic acid <=> 2-Dehydropantoate. 5,10-Methylenetetrahydrofolate + 3-Methyl-2-oxobutanoic acid + H2O <=> Tetrahydrofolate + 2-Dehydropantoate (R01226, EC 2.1.2.11). Catalysed by 3-methyl-2-oxobutanoate hydroxymethyltransferase: panB (I7X12_15220).
3) 2-Dehydropantoate <=> (R)-Pantoate. (R)-Pantoate + NADP+ <=> 2-Dehydropantoate + NADPH + H+ (R02472, EC 1.1.1.169). Catalysed by 2-dehydropantoate 2-reductase: I7X12_14200.
4) New starting compound: L-Aspartate <=> beta-Alanine. L-Aspartate <=> beta-Alanine + CO2 (R00489, EC 4.1.1.11). Catalysed by tyrosine decarboxylase / aspartate 1-decarboxylase: mfnA (I7X12_05090).
5) (R)-Pantoate + beta-Alanine <=> Pantothenate. Reaction R02473. No gene is listed for this step.

[Phenylalanine biosynthesis, chorismate => phenylpyruvate => phenylalanine (module M00024, partly present)]
1) Chorismate <=> Prephenate (R01715, EC 5.4.99.5). Catalysed by chorismate mutase: I7X12_19690.
2) Prephenate <=> Phenylpyruvate. Prephenate <=> Phenylpyruvate + H2O + CO2 (R01373, EC 4.2.1.51). Catalysed by prephenate dehydratase: pheA (I7X12_08200).
3) Phenylpyruvate <=> L-Phenylalanine. L-Phenylalanine + 2-Oxoglutarate <=> Phenylpyruvate + L-Glutamate (R00694, EC 2.6.1.1, 2.6.1.9). Catalysed by aspartate aminotransferase: I7X12_03870, I7X12_11625, I7X12_16795; histidinol-phosphate aminotransferase: I7X12_20320.

[Zeaxanthin biosynthesis, lycopene => beta-carotene => zeaxanthin (module M01045, partly present)]
1) Lycopene <=> gamma-Carotene (R05341, EC 5.5.1.19). Catalysed by lycopene beta-cyclase: I7X12_10565.
2) gamma-Carotene <=> beta-Carotene (R03824, EC 5.5.1.19). Catalysed by lycopene beta-cyclase: I7X12_10565.
3) beta-Carotene <=> beta-Cryptoxanthin. Reaction R07558. No gene is listed for this step.
4) beta-Cryptoxanthin <=> Zeaxanthin. Reaction R07559. No gene is listed for this step.

[Further reactions]
trans,trans-Farnesyl diphosphate <=> Presqualene diphosphate. 2 trans,trans-Farnesyl diphosphate <=> Diphosphate + Presqualene diphosphate (R00702, EC 2.5.1.21). Catalysed by farnesyl-diphosphate farnesyltransferase: I7X12_17605.
Presqualene diphosphate <=> Squalene. Presqualene diphosphate + NADPH + H+ <=> Diphosphate + Squalene + NADP+ (R02872, EC 2.5.1.21). Catalysed by farnesyl-diphosphate farnesyltransferase: I7X12_17605.
3-Oxo-OPC8-CoA <=> OPC6-CoA. OPC6-CoA + Acetyl-CoA <=> CoA + 3-Oxo-OPC8-CoA (R07891, EC 2.3.1.16). Catalysed by acetyl-CoA acyltransferase: I7X12_12160.
3-Oxo-OPC6-CoA <=> OPC4-CoA. OPC4-CoA + Acetyl-CoA <=> CoA + 3-Oxo-OPC6-CoA (R07895, EC 2.3.1.16). Catalysed by acetyl-CoA acyltransferase: I7X12_12160.
3-Oxo-OPC4-CoA <=> (+)-7-Isojasmonic acid CoA. (+)-7-Isojasmonic acid CoA + Acetyl-CoA <=> CoA + 3-Oxo-OPC4-CoA (R07899, EC 2.3.1.16). Catalysed by acetyl-CoA acyltransferase: I7X12_12160.
Geranylgeranyl diphosphate <=> Prephytoene diphosphate. 2 Geranylgeranyl diphosphate <=> Diphosphate + Prephytoene diphosphate (R02065, EC 2.5.1.32). Catalysed by 15-cis-phytoene synthase: I7X12_06495.
Prephytoene diphosphate <=> 15-cis-Phytoene. Prephytoene diphosphate <=> Diphosphate + 15-cis-Phytoene (R04218, EC 2.5.1.32). Catalysed by 15-cis-phytoene synthase: I7X12_06495.
2-Phosphoglycolate <=> Glycolate. 2-Phosphoglycolate + H2O <=> Glycolate + Orthophosphate (R01334, EC 3.1.3.18). Catalysed by phosphoglycolate phosphatase: I7X12_17340, I7X12_17955; phosphoglycolate phosphatase: I7X12_01310.
Glycine <=> L-Serine. 5,10-Methylenetetrahydrofolate + Glycine + H2O <=> Tetrahydrofolate + L-Serine (R00945, EC 2.1.2.1). Catalysed by glycine hydroxymethyltransferase: I7X12_17385.
